Cardiolipin Biosynthesis CL(14:0/a-17:0/i-24:0/25:0) (PW204594)

Organism: Homo sapiens
Category: Metabolic

Description:
Cardiolipin (CL) is an important component of the inner mitochondrial membrane where it constitutes about 20% of the total lipid composition. It is essential for the optimal function of numerous enzymes that are involved in mitochondrial energy metabolism (Wikipedia). Cardiolipin biosynthesis occurs mainly in the mitochondria, but there also exists an alternative synthesis route for CDP-diacylglycerol that takes place in the endoplasmic reticulum. This second route may supplement this pathway. All membrane-localized enzymes are coloured dark green in the image. First, dihydroxyacetone phosphate (or glycerone phosphate) from glycolysis is used by the cytosolic enzyme glycerol-3-phosphate dehydrogenase [NAD(+)] to synthesize sn-glycerol 3-phosphate. Second, the mitochondrial outer membrane enzyme glycerol-3-phosphate acyltransferase esterifies an acyl-group to the sn-1 position of sn-glycerol 3-phosphate to form 1-acyl-sn-glycerol 3-phosphate (lysophosphatidic acid or LPA). Third, the enzyme 1-acyl-sn-glycerol-3-phosphate acyltransferase converts LPA into phosphatidic acid (PA or 1,2-diacyl-sn-glycerol 3-phosphate) by esterifying an acyl-group to the sn-2 position of the glycerol backbone. PA is then transferred to the inner mitochondrial membrane to continue cardiolipin synthesis. Fourth, magnesium-dependent phosphatidate cytidylyltransferase catalyzes the conversion of PA into CDP-diacylglycerol. Fifth, CDP-diacylglycerol--glycerol-3-phosphate 3-phosphatidyltransferase synthesizes phosphatidylglycerophosphate (PGP). Sixth, phosphatidylglycerophosphatase and protein-tyrosine phosphatase dephosphorylates PGP to form phosphatidylglycerol (PG). Last, cardiolipin synthase catalyzes the synthesis of cardiolipin by transferring a phosphatidyl group from a second CDP-diacylglycerol to PG. It requires a divalent metal cation cofactor.

References:
PMID 16678169, PMID 21173190, PMID 22409430, PMID 16460752